Miscellaneous in Homo sapiens
Subsystem of human (SysBioChalmers/EnzymeConstrained_humanModels), a genome-scale metabolic model of Homo sapiens. It holds 16 reactions and 33 genes.

1. HMR_3955, EC 4.2.1.1
   CO2 + H2O => H+ + HCO3-  (cytosol)
   Genes: (CA12) or (CA2) or (CA9) or (CA14) or (CA6) or (CA1) or (NAE1) or (CA3) or (CA4) or (CA7) or (CA5B) or (CA5A) or (CA8) or (CA13)

2. HMR_8749
   H+ + HCO3- <=> carbonate  (cytosol)

3. HMR_5406, EC 4.2.1.1
   CO2 + H2O <=> carbonate  (cytosol)
   Genes: (CA12) or (CA2) or (CA9) or (CA14) or (CA6) or (CA1) or (NAE1) or (CA3) or (CA4) or (CA7) or (CA5B) or (CA5A) or (CA8) or (CA13)

4. HMR_3984, EC 1.11.1.6
   2 H2O2 => 2 H2O + O2  (peroxisome)
   Genes: (CAT) or (ABTB2)

5. HMR_4201, EC 1.11.1.6, 1.11.1.7
   H2O2 + methanol => formaldehyde + 2 H2O  (cytosol)
   Genes: (PRDX6) or (EPX) or (CAT) or (PXDN) or (PXDNL) or (LPO)

6. HMR_4202, EC 1.1.1.244
   methanol + NAD+ => formaldehyde + H+ + NADH  (cytosol)
   Genes: (ADHFE1) or (ADH6) or (PTGR3 [ZADH2]) or (ADH1A) or (ADH7) or (ADH1B) or (ADH5) or (ADH4) or (ADH1C)

7. HMR_5127
   NH4+ => H+ + NH3  (cytosol)

8. HMR_5128
   NH4+ => H+ + NH3  (extracellular)

9. HMR_5363, EC 3.6.1.25
   H2O + triphosphate => Pi + PPi  (cytosol)

10. HMR 5409 (HMR_5409)
   carbonate => H+ + HCO3-  (extracellular)

11. HMR_7794
   H2O + PPi => 2 Pi  (nucleus)

12. HMR_8617
   H2O + triphosphate => Pi + PPi  (mitochondria)

13. HMR_8750
   H+ + HCO3- <=> carbonate  (mitochondria)

14. HMR_8751, EC 4.2.1.1
   CO2 + H2O <=> carbonate  (mitochondria)
   Genes: (CA5B) or (CA5A)

15. HMR_8752, EC 1.11.1.7, 1.11.1.8, 1.11.2.2
   H2O2 + methanol => formaldehyde + 2 H2O  (lysosome)
   Genes: (MPO) or (TPO) or (PRDX6) or (LPO) or (EPX)

16. HMR_7741, EC 1.18.1.2
   H+ + NADP+ + 2 reduced ferredoxin <=> NADPH + 2 oxidized ferredoxin  (mitochondria)
   Genes: FDXR